AGORA2 Escherichia coli KTE4: Primary amine metabolism
Organism: Escherichia coli KTE4
4 reactions and 5 genes.

reaction | equation | compartment | EC | gene rule | PMID
MOGMAH: N-Methyl-2-oxoglutaramate methylamidohydrolase | H2O + N-Methyl-2-oxoglutaramate ⇌ 2-Oxoglutarate + methylammonium | cytosol | - | WCC_RS02895 | -
OPMNHL: Octopamine hydro-lyase (deaminating) | p-Hydroxyphenylethanolamine ⇌ (4-hydroxyphenyl)acetaldehyde + Ammonium | cytosol | - | WP_001350710.1 or WCC_RS11285 | -
FTMAORi: NADH:trimethylamine-N-oxide oxidoreductase, irreversible | FAD + H2O + trimethylamine → FADH2 + H+ + Trimethylamine N-oxide | cytosol | - | WCC_RS13205 or WCC_RS17405 | -
NTMAORi: NADH:trimethylamine-N-oxide oxidorductase, irreversible | 2 H+ + NADH + Trimethylamine N-oxide → H2O + NAD+ + trimethylamine | cytosol | - | WCC_RS17405 or WCC_RS13205 | -